Streptomycin biosynthesis in Corynebacterium urealyticum
Subsystem of 43771.9 (emmamglass/Bacterial_Pathogens_GENRE_Database), a genome-scale metabolic model of Corynebacterium urealyticum. It holds 8 reactions and 10 genes.
The model file names no subsystems; reactions are grouped by the subsystem or pathway that their identifiers have in BiGG, VMH, KEGG or MetaCyc, so a group may be only a fragment of its pathway.
The model names genes by KEGG entries, such as cur:cu0241. These are probably homologs, not this organism's own genes.

reaction | equation | compartment | EC | gene rule | PMID
rxn33715_c: Dttp:Alpha-D-Glucose-1-Phosphate Thymidylyltransferase | Glucose-1-phosphate + TTP <-> dTDPglucose + PPi | cytosol | 2.7.7.24 | cur:cu0241 or xyl:ET495_09035 | -
rxn33182_c: Dtdp-Glucose 4,6-Dehydratase | dTDPglucose -> dTDP-4-oxo-6-deoxy-D-glucose + H2O | cytosol | 4.2.1.46 | cur:cu0238 | -
rxn02000_c: dTDP-4-dehydro-6-deoxy-D-glucose 3,5-epimerase | dTDP-4-oxo-6-deoxy-D-glucose <-> dTDP-4-oxo-L-rhamnose | cytosol | 5.1.3.13 | cur:cu0240 | -
rxn32259_c: Dtdp-4-Dehydrorhamnose Reductase | dTDP-4-oxo-L-rhamnose + NADPH + H+ <-> dTDP-rhamnose + NADP | cytosol | 1.1.1.133 | cur:cu0469 | -
rxn01593_c: ATP:streptomycin 6-phosphotransferase | Streptomycin + ATP <-> Streptomycin 6-phosphate + ADP + H+ | cytosol | 2.7.1.72 | ecoo:ECRM13514_5833 | -
rxn34232_c: Hexokinase | ATP + D-Glucose <-> D-glucose-6-phosphate + ADP + H+ | cytosol | 2.7.1.1, 2.7.1.2 | cur:cu1228 | -
rxn38174_c: 1D-myo-inositol-3-phosphate lyase (isomerizing) | 6-O-phosphonato-alpha-D-glucopyranose -> Inositol 3-phosphate | cytosol | 5.5.1.4 | cur:cu1992 | -
rxn28001_c: Myo-Inositol-1(Or 4)-Monophosphatase | Inositol 3-phosphate + H2O -> Phosphate + L-Inositol | cytosol | 3.1.3.25 | cur:cu1170 or cur:cu0903 | -